ecoli_k12-draft (kshitijtandon/fisabio-gapseq-workshop): tunicamycin biosynthesis
Organism: an organism or community that the file does not name
30 reactions and 8 genes.

- H2O + NAD => 2 H+ + AMP + Nicotinamide ribonucleotide in the cytosol. NAD+ phosphohydrolase (EC 3.6.1.22), encoded by NP_416754.1 or NP_417261.1 or NP_417714.1 or NP_418097.2 or YP_026280.1.
- H2O + Nicotinamide ribonucleotide => Phosphate + N-Ribosylnicotinamide in the cytosol. Nicotinamide ribonucleotide phosphohydrolase (EC 3.1.3.5), encoded by NP_415013.1 or NP_415201.1 or NP_417224.1.
- H2O + FAD => 2 H+ + AMP + FMN in the cytosol. FAD nucleotidohydrolase (EC 3.6.1.9, 3.6.1.19), encoded by NP_416754.1 or NP_417261.1 or NP_417714.1 or NP_418097.2.
- H2O + AMP => Phosphate + Adenosine in the cytosol. Adenosine 5'-monophosphate phosphohydrolase (EC 3.1.3.5), encoded by NP_415013.1 or NP_415201.1 or NP_417224.1.
- H2O + UDP-glucose => 2 H+ + UMP + Glucose-1-phosphate in the cytosol. UDP-glucose glucophosphohydrolase (EC 3.6.1.9, 3.6.1.19), encoded by NP_416754.1 or NP_417261.1 or NP_417714.1 or NP_418097.2.
- H2O + UMP => Phosphate + Uridine in the cytosol. Uridine 5'-monophosphate phosphohydrolase (EC 3.1.3.5), encoded by NP_415013.1 or NP_415201.1 or NP_417224.1.
- H2O + GTP => PPi + 2 H+ + GMP in the cytosol. GTP diphosphohydrolase (diphosphate-forming) (EC 3.6.1.9, 3.6.1.19), encoded by NP_416754.1 or NP_417261.1 or NP_417714.1 or NP_418097.2.
- H2O + GMP => Phosphate + Guanosine in the cytosol. Guanosine 5'-monophosphate phosphohydrolase (EC 3.1.3.5), encoded by NP_415013.1 or NP_415201.1 or NP_417224.1.
- H2O + 3-phosphoadenylylsulfate => 2 H+ + Adenosine 3-5-bisphosphate + Sulfate in the cytosol. 3'-phosphoadenylyl-sulfate sulfohydrolase (EC 3.6.1.9, 3.6.1.19), encoded by NP_416754.1 or NP_417261.1 or NP_417714.1 or NP_418097.2.
- H2O + CMP => Phosphate + Cytidine in the cytosol. Cytidine-5'-monophosphate phosphohydrolase (EC 3.1.3.5), encoded by NP_415013.1 or NP_415201.1 or NP_417224.1.
- H2O + UTP => PPi + 2 H+ + UMP in the cytosol. Uridine triphosphate pyrophosphohydrolase (EC 3.6.1.9, 3.6.1.19), encoded by NP_416754.1 or NP_417261.1 or NP_417714.1 or NP_418097.2.
- H2O + ITP => PPi + 2 H+ + IMP in the cytosol. Inosine 5'-triphosphate pyrophosphohydrolase (EC 3.6.1.9, 3.6.1.19), encoded by NP_416754.1 or NP_417261.1 or NP_417714.1 or NP_418097.2.
- H2O + IMP => Phosphate + Inosine in the cytosol. Inosine 5'-monophosphate phosphohydrolase (EC 3.1.3.5), encoded by NP_415013.1 or NP_415201.1 or NP_417224.1.
- H2O + dTMP => Phosphate + Thymidine in the cytosol. Thymidylate 5'-phosphohydrolase (EC 3.1.3.5), encoded by NP_415013.1 or NP_415201.1 or NP_417224.1.
- H2O + dCMP => Phosphate + Deoxycytidine in the cytosol. 2'-Deoxycytidine 5'-monophosphate phosphohydrolase (EC 3.1.3.5), encoded by NP_415013.1 or NP_415201.1 or NP_417224.1.
- H2O + dGTP => PPi + 2 H+ + dGMP in the cytosol. 2'-Deoxyguanosine 5'-triphosphate diphosphohydrolase (EC 3.6.1.9, 3.6.1.19), encoded by NP_416754.1 or NP_417261.1 or NP_417714.1 or NP_418097.2.
- H2O + dGMP => Phosphate + Deoxyguanosine in the cytosol. 2'-Deoxyguanosine 5'-monophosphate phosphohydrolase (EC 3.1.3.5), encoded by NP_415013.1 or NP_415201.1 or NP_417224.1.
- H2O + dAMP => Phosphate + Deoxyadenosine in the cytosol. 2'-Deoxyadenosine 5'-monophosphate phosphohydrolase (EC 3.1.3.5), encoded by NP_415013.1 or NP_415201.1 or NP_417224.1.
- H2O + dUTP => PPi + 2 H+ + dUMP in the cytosol. dUTP nucleotidohydrolase (EC 3.6.1.9, 3.6.1.19), encoded by NP_416754.1 or NP_417261.1 or NP_417714.1 or NP_418097.2.
- H2O + dUMP => Phosphate + Deoxyuridine in the cytosol. 2'-Deoxyuridine 5'-monophosphate phosphohydrolase (EC 3.1.3.5), encoded by NP_415013.1 or NP_415201.1 or NP_417224.1.
- H2O + XTP => PPi + 2 H+ + XMP in the cytosol. XTP pyrophosphohydrolase (EC 3.6.1.9, 3.6.1.19), encoded by NP_416754.1 or NP_417261.1 or NP_417714.1 or NP_418097.2.
- H2O + XMP => Phosphate + Xanthosine in the cytosol. Xanthosine 5'-phosphate phosphohydrolase (EC 3.1.3.5), encoded by NP_415013.1 or NP_415201.1 or NP_417224.1.
- H2O + Deamido-NAD => 2 H+ + AMP + Nicotinate ribonucleotide in the cytosol. Deamino-NAD+ nucleotidohydrolase (EC 3.6.1.22), encoded by NP_416754.1 or NP_417261.1 or NP_417714.1 or NP_418097.2 or YP_026280.1.
- H2O + Nicotinate ribonucleotide => Phosphate + Nicotinate D-ribonucleoside in the cytosol. Nicotinate D-ribonucleotide phosphohydrolase (EC 3.1.3.5), encoded by NP_415013.1 or NP_415201.1 or NP_417224.1.
- H2O + Dephospho-CoA => 2 H+ + AMP + Phosphopantetheine in the cytosol. Dephospho-CoA nucleotidohydrolase (EC 3.6.1.9, 3.6.1.19), encoded by NP_416754.1 or NP_417261.1 or NP_417714.1 or NP_418097.2.
- H2O + dITP => PPi + 2 H+ + dIMP in the cytosol. 2'-Deoxyinosine-5'-triphosphate pyrophosphohydrolase (EC 3.6.1.9, 3.6.1.19), encoded by NP_416754.1 or NP_417261.1 or NP_417714.1 or NP_418097.2.
- H2O + dIMP => Phosphate + Deoxyinosine in the cytosol. 5'-nucleotidase (dIMP) (EC 3.1.3.5), encoded by NP_415013.1 or NP_415201.1 or NP_417224.1.
- H2O + 5'-Ribonucleotide => Phosphate + H+ + Ribonucleoside in the cytosol. 5'-ribonucleotide phosphohydrolase (EC 3.1.3.5), encoded by NP_415013.1 or NP_415201.1 or NP_417224.1.
- H2O + Dinucleotide => 2 Mononucleotide in the cytosol. Dinucleotide nucleotidohydrolase (EC 3.6.1.9, 3.6.1.19), encoded by NP_416754.1 or NP_417261.1 or NP_417714.1 or NP_418097.2.
- H2O + 6-Thioinosine-5'-triphosphate => PPi + H+ + 6-Thioinosine 5'-monophosphate in the cytosol. inosine triphosphate pyrophosphatase (EC 3.6.1.9, 3.6.1.19), encoded by NP_416754.1 or NP_417261.1 or NP_417714.1 or NP_418097.2.